Transport [c, mm] in Saccharomyces cerevisiae S288C
Subsystem of The Consensus Genome-Scale Metabolic Model of Yeast (hongzhonglu/digital_cell_course), a genome-scale metabolic model of Saccharomyces cerevisiae S288C. It holds 15 reactions and 1 gene.

1. H2O transport, cytoplasm-mitochondrial membrane
   H2O [cytoplasm] <=> H2O [mitochondrial membrane]

2. carbon dioxide transport, cytoplasm-mitochondrial membrane
   CO2 [cytoplasm] <=> CO2 [mitochondrial membrane]

3. palmitoleoyl-CoA transport, cytoplasm-mitochondrial membrane
   palmitoleoyl-CoA(4-) [cytoplasm] <=> palmitoleoyl-CoA(4-) [mitochondrial membrane]

4. oleoyl-CoA transport, cytoplasm-mitochondrial membrane
   oleoyl-CoA [cytoplasm] <=> oleoyl-CoA [mitochondrial membrane]

5. diglyceride (1-16:0, 2-16:1) transport, mitochondrial membrane-cytoplasm
   diglyceride (1-16:0, 2-16:1) [mitochondrial membrane] <=> diglyceride (1-16:0, 2-16:1) [cytoplasm]

6. diglyceride (1-16:1, 2-16:1) transport, mitochondrial membrane-cytoplasm
   diglyceride (1-16:1, 2-16:1) [mitochondrial membrane] <=> diglyceride (1-16:1, 2-16:1) [cytoplasm]

7. diglyceride (1-18:0, 2-16:1) transport, mitochondrial membrane-cytoplasm
   diglyceride (1-18:0, 2-16:1) [mitochondrial membrane] <=> diglyceride (1-18:0, 2-16:1) [cytoplasm]

8. diglyceride (1-18:1, 2-16:1) transport, mitochondrial membrane-cytoplasm
   diglyceride (1-18:1, 2-16:1) [mitochondrial membrane] <=> diglyceride (1-18:1, 2-16:1) [cytoplasm]

9. diglyceride (1-16:0, 2-18:1) transport, mitochondrial membrane-cytoplasm
   diglyceride (1-16:0, 2-18:1) [mitochondrial membrane] <=> diglyceride (1-16:0, 2-18:1) [cytoplasm]

10. diglyceride (1-16:1, 2-18:1) transport, mitochondrial membrane-cytoplasm
   diglyceride (1-16:1, 2-18:1) [mitochondrial membrane] <=> diglyceride (1-16:1, 2-18:1) [cytoplasm]

11. palmitate transport, mitochondrial membrane-cytoplasm
   palmitate [mitochondrial membrane] <=> palmitate [cytoplasm]

12. stearate transport, mitochondrial membrane-cytoplasm
   stearate [mitochondrial membrane] <=> stearate [cytoplasm]

13. coenzyme A transport, mitochondrial membrane-cytoplasm
   CoA [mitochondrial membrane] <=> CoA [cytoplasm]
   Genes: LEU5 [YHR002W]

14. phosphatidylglycerol transport
   phosphatidylglycerol backbone [mitochondrial membrane] => phosphatidylglycerol backbone [cytoplasm]
   Note: pseudo-reaction part of the SLIMEr formalism (PR #112); units in mg/gDWh

15. cardiolipin transport
   cardiolipin backbone [mitochondrial membrane] => cardiolipin backbone [cytoplasm]
   Note: pseudo-reaction part of the SLIMEr formalism (PR #112); units in mg/gDWh